One subsystem of LC (Chrats-Melkonian/mi_cheese), a genome-scale metabolic model of an organism or community that the file does not name: 31 reactions and 13 genes.
The model file names no subsystems; reactions are grouped by the subsystem or pathway that their identifiers have in BiGG, VMH, KEGG or MetaCyc, so a group may be only a fragment of its pathway.

1. Acetyl-CoA C-acyltransferase (decanoyl-CoA) (r), EC 2.3.1.9
   3-Oxododecanoyl-CoA + Coenzyme A => Acetyl-CoA + Decanoyl-CoA (n-C10:0CoA)  (cytosol)
   Genes: CHCC5614_ID_3_76 or CHCC5614_ID_41_33

2. Acetyl-CoA C-acetyltransferase, EC 2.3.1.9
   2 Acetyl-CoA <=> Acetoacetyl-CoA + Coenzyme A  (cytosol)
   Genes: CHCC5614_ID_3_76 or CHCC5614_ID_41_33

3. Acetyl-CoA C-acyltransferase (butanoyl-CoA) (r), EC 2.3.1.9
   Acetyl-CoA + Butanoyl-CoA <=> 3-Oxohexanoyl-CoA + Coenzyme A  (cytosol)
   Genes: CHCC5614_ID_3_76 or CHCC5614_ID_41_33

4. Acetyl-CoA C-acyltransferase (hexanoyl-CoA) (r), EC 2.3.1.9
   Acetyl-CoA + Hexanoyl-CoA (n-C6:0CoA) <=> 3-Oxooctanoyl-CoA + Coenzyme A  (cytosol)
   Genes: CHCC5614_ID_3_76 or CHCC5614_ID_41_33

5. Acetyl-CoA C-acyltransferase (octanoyl-CoA) (r), EC 2.3.1.9
   Acetyl-CoA + Octanoyl-CoA (n-C8:0CoA) <=> 3-Oxodecanoyl-CoA + Coenzyme A  (cytosol)
   Genes: CHCC5614_ID_3_76 or CHCC5614_ID_41_33

6. Acetyl-CoA C-acyltransferase (dodecanoyl-CoA) (r), EC 2.3.1.9
   Acetyl-CoA + Dodecanoyl-CoA (n-C12:0CoA) <=> 3-Oxotetradecanoyl-CoA + Coenzyme A  (cytosol)
   Genes: CHCC5614_ID_3_76 or CHCC5614_ID_41_33

7. 3-hydroxyacyl-CoA dehydrogenase (3-oxotetradecanoyl-CoA), EC 1.1.1.35
   3-Oxotetradecanoyl-CoA + H+ + Nicotinamide adenine dinucleotide - reduced <=> (S)-3-Hydroxytetradecanoyl-CoA + Nicotinamide adenine dinucleotide  (cytosol)

8. 3-hydroxyacyl-CoA dehydratase (3-hydroxytetradecanoyl-CoA), EC 4.2.1.74
   (S)-3-Hydroxytetradecanoyl-CoA <=> H2O + Trans-Tetradec-2-enoyl-CoA  (cytosol)

9. Acyl-CoA dehydrogenase (tetradecanoyl-CoA), EC 1.3.99.3
   Flavin adenine dinucleotide oxidized + Tetradecanoyl-CoA (n-C14:0CoA) <=> Flavin adenine dinucleotide reduced + Trans-Tetradec-2-enoyl-CoA  (cytosol)

10. 3-cis-2-trans-enoyl-CoA isomerase, EC 5.3.3.8
   Tetradecenoyl-CoA (n-C14:1CoA) <=> Trans-Tetradec-2-enoyl-CoA  (cytosol)

11. Acetyl-CoA C-acyltransferase (tetradecanoyl-CoA) (r), EC 2.3.1.9
   Acetyl-CoA + Tetradecanoyl-CoA (n-C14:0CoA) <=> 3-Oxohexadecanoyl-CoA + Coenzyme A  (cytosol)
   Genes: CHCC5614_ID_3_76 or CHCC5614_ID_41_33

12. 3-hydroxyacyl-CoA dehydrogenase (3-oxohexadecanoyl-CoA), EC 1.1.1.35
   3-Oxohexadecanoyl-CoA + H+ + Nicotinamide adenine dinucleotide - reduced <=> (S)-3-Hydroxyhexadecanoyl-CoA + Nicotinamide adenine dinucleotide  (cytosol)

13. 3-hydroxyacyl-CoA dehydratase (3-hydroxyhexadecanoyl-CoA), EC 4.2.1.74
   (S)-3-Hydroxyhexadecanoyl-CoA <=> H2O + Trans-Hexadec-2-enoyl-CoA  (cytosol)

14. 3-cis-2-trans-enoyl-CoA isomerase, EC 5.3.3.8
   Hexadecenoyl-CoA (n-C16:1CoA) <=> Trans-Hexadec-2-enoyl-CoA  (cytosol)

15. Acetyl-CoA acyltransferase (hexadecanoyl-CoA), (r)
   3-Oxooctadecanoyl-CoA + Coenzyme A <=> Acetyl-CoA + Palmitoyl-CoA (n-C16:0CoA)  (cytosol)
   Genes: CHCC5614_ID_41_33

16. Acetyl-CoA carboxylase, EC 6.4.1.2
   Acetyl-CoA + ATP + Bicarbonate => ADP + H+ + Malonyl-CoA + Phosphate  (cytosol)
   Genes: CHCC5614_ID_27_67 or (CHCC5614_ID_27_63 and CHCC5614_ID_27_64) or (CHCC5614_ID_27_63 and CHCC5614_ID_27_65) or (CHCC5614_ID_27_63 and CHCC5614_ID_27_64 and CHCC5614_ID_27_65)

17. Malonyl-CoA-ACP transacylase, EC 2.3.1.86
   Acyl carrier protein + Malonyl-CoA <=> Coenzyme A + Malonyl-[acyl-carrier protein]  (cytosol)
   Genes: CHCC5614_ID_27_70 and CHCC5614_ID_27_71

18. Fatty acid biosynthesis (n-C12:0)
   Acetoacetyl-ACP + 14 H+ + 4 Malonyl-[acyl-carrier protein] + 10 Nicotinamide adenine dinucleotide phosphate - reduced => 4 Acyl carrier protein + 4 CO2 + Dodecanoyl-ACP (n-C12:0ACP) + 5 H2O + 10 Nicotinamide adenine dinucleotide phosphate  (cytosol)
   Genes: CHCC5614_ID_27_49

19. Acetyl-CoA ACP transacylase, EC 2.3.1.86
   Acyl carrier protein + Acetyl-CoA <=> Acetyl-ACP + Coenzyme A  (cytosol)
   Genes: CHCC5614_ID_27_71 and CHCC5614_ID_27_72

20. Beta-ketoacyl-ACP synthase, EC 2.3.1.86
   Acetyl-ACP + H+ + Malonyl-[acyl-carrier protein] => Acyl carrier protein + Acetoacetyl-ACP + CO2  (cytosol)
   Genes: CHCC5614_ID_27_68

21. Fatty acid biosynthesis (n-C14:0)
   Acetoacetyl-ACP + 17 H+ + 5 Malonyl-[acyl-carrier protein] + 12 Nicotinamide adenine dinucleotide phosphate - reduced => 5 Acyl carrier protein + 5 CO2 + 6 H2O + Myristoyl-ACP (n-C14:0ACP) + 12 Nicotinamide adenine dinucleotide phosphate  (cytosol)
   Genes: CHCC5614_ID_27_49

22. Fatty acid biosynthesis (n-C14:1)
   Acetoacetyl-ACP + 16 H+ + 5 Malonyl-[acyl-carrier protein] + 11 Nicotinamide adenine dinucleotide phosphate - reduced => 5 Acyl carrier protein + 5 CO2 + 6 H2O + 11 Nicotinamide adenine dinucleotide phosphate + Cis-tetradec-7-enoyl-[acyl-carrier protein] (n-C14:1)  (cytosol)
   Genes: CHCC5614_ID_27_49

23. Fatty acid biosynthesis (n-C16:0)
   Acetoacetyl-ACP + 20 H+ + 6 Malonyl-[acyl-carrier protein] + 14 Nicotinamide adenine dinucleotide phosphate - reduced => 6 Acyl carrier protein + 6 CO2 + 7 H2O + 14 Nicotinamide adenine dinucleotide phosphate + Palmitoyl-ACP (n-C16:0ACP)  (cytosol)
   Genes: CHCC5614_ID_27_49

24. Fatty acid biosynthesis (n-C16:1)
   Acetoacetyl-ACP + 19 H+ + 6 Malonyl-[acyl-carrier protein] + 13 Nicotinamide adenine dinucleotide phosphate - reduced => 6 Acyl carrier protein + 6 CO2 + 7 H2O + Cis-hexadec-9-enoyl-[acyl-carrier protein] (n-C16:1) + 13 Nicotinamide adenine dinucleotide phosphate  (cytosol)
   Genes: CHCC5614_ID_27_49

25. Fatty acid biosynthesis (n-C18:1)
   Acetoacetyl-ACP + 22 H+ + 7 Malonyl-[acyl-carrier protein] + 15 Nicotinamide adenine dinucleotide phosphate - reduced => 7 Acyl carrier protein + 7 CO2 + 8 H2O + 15 Nicotinamide adenine dinucleotide phosphate + Cis-octadec-11-enoyl-[acyl-carrier protein] (n-C18:1)  (cytosol)
   Genes: CHCC5614_ID_27_49

26. 3-hydroxy-myristoyl-ACP synthesis
   Dodecanoyl-ACP (n-C12:0ACP) + 2 H+ + Malonyl-[acyl-carrier protein] + Nicotinamide adenine dinucleotide phosphate - reduced => (R)-3-Hydroxytetradecanoyl-[acyl-carrier protein] + Acyl carrier protein + CO2 + Nicotinamide adenine dinucleotide phosphate  (cytosol)
   Genes: CHCC5614_ID_27_49 or CHCC5614_ID_27_68 or (CHCC5614_ID_27_68 and CHCC5614_ID_27_69) or (CHCC5614_ID_27_68 and CHCC5614_ID_37_73)

27. Beta-ketoacyl-ACP synthase (2), EC 2.3.1.180
   Acetyl-CoA + H+ + Malonyl-[acyl-carrier protein] => Acetoacetyl-ACP + CO2 + Coenzyme A  (cytosol)
   Genes: CHCC5614_ID_27_68 or CHCC5614_ID_27_72

28. Malonyl-ACP decarboxylase, EC 4.1.1.87
   H+ + Malonyl-[acyl-carrier protein] => Acetyl-ACP + CO2  (cytosol)
   Genes: CHCC5614_ID_27_68

29. 3-cis-2-trans-enoyl-CoA isomerase, EC 5.3.3.8
   Octadecenoyl-CoA (n-C18:1CoA) <=> Trans-Octadec-2-enoyl-CoA  (cytosol)

30. 3-hydroxyacyl-CoA dehydratase (3-hydroxyoctadecanoyl-CoA), EC 4.2.1.134
   (S)-3-Hydroxyoctadecanoyl-CoA <=> H2O + Trans-Octadec-2-enoyl-CoA  (cytosol)

31. 3-hydroxyacyl-CoA dehydrogenase (3-oxooctadecanoyl-CoA), peroxisomal, EC 1.1.1.35
   3-Oxooctadecanoyl-CoA + H+ + Nicotinamide adenine dinucleotide - reduced <=> (S)-3-Hydroxyoctadecanoyl-CoA + Nicotinamide adenine dinucleotide  (cytosol)

Subsystem: Membrane Lipid Metabolism